AGORA2 Streptococcus sobrinus TCI 28: CoA synthesis
Organism: Streptococcus sobrinus TCI 28
8 reactions and 7 genes.

1. acyl-carrier protein synthase, EC 2.7.8.7
   apoprotein + CoA → acyl carrier protein + H+ + adenosine 3,5-bismonophosphate(4-)  (cytosol)
   Genes: K11_RS0109810

2. 2 dehydropantoate 2 reductase, EC 1.1.1.169
   2-Dehydropantoate + H+ + NADPH ⇌ NADP+ + (R)-Pantoate  (cytosol)
   Genes: K11_RS0105770

3. Pantothenate Kinase, EC 2.7.1.33
   ATP + (R)-Pantothenate → D-4-Phosphopantothenate + ADP + H+  (cytosol)
   Genes: K11_RS0101555

4. Phosphopantothenate-Cysteine Ligase, EC 6.3.2.-, 6.3.2.5
   D-4-Phosphopantothenate + ATP + L-cysteine → N-((R)-4-Phosphopantothenoyl)-L-cysteine + AMP + H+ + Diphosphate  (cytosol)
   Genes: K11_RS0100115

5. Phosphopantothenoylcysteine Decarboxylase, EC 4.1.1.36
   N-((R)-4-Phosphopantothenoyl)-L-cysteine + H+ → CO2 + Pantetheine 4-phosphate  (cytosol)
   Genes: K11_RS0100115 and K11_RS0100110

6. Phosphopantetheine Adenylyltransferase (Ec 2.7.7.3)
   ATP + H+ + Pantetheine 4-phosphate → Dephospho-CoA + Diphosphate  (cytosol)
   Genes: K11_RS0110055

7. Dephospho Coenzyme A Kinase, EC 2.7.1.24
   ATP + Dephospho-CoA → ADP + CoA + H+  (cytosol)
   Genes: K11_RS0109715

8. (R)-4-Phosphopantothenate:L-Cysteine Ligase Ec:6.3.2.5
   D-4-Phosphopantothenate + CTP + L-cysteine → N-((R)-4-Phosphopantothenoyl)-L-cysteine + CMP + H+ + Diphosphate  (cytosol)
   Genes: K11_RS0100115